Vitamins and Cofactor Biosynthesis in an organism or community that the file does not name
Subsystem of Methylacidiphylum fumariolicum Pic - GEMv1.0.2 (asaldivar93/teaching_m_models), a genome-scale metabolic model of an organism or community that the file does not name. It holds 3 reactions and 1 gene.
The model file names no subsystems; reactions are grouped by the subsystem or pathway that their identifiers have in BiGG, VMH, KEGG or MetaCyc, so a group may be only a fragment of its pathway.

- futalosine + H2O <-> dehypoxanthine futalosine + hypoxanthine in the cytosol. Futalosine hydrolase (EC 3.2.2.26), no gene assigned.
- dehypoxanthine futalosine + S-adenosyl-L-methionine <-> 5'-deoxyadenosine + cyclic dehypoxanthine futalosine + L-methionine + H+ in the cytosol. Dehypoxanthinylfutalosine cyclase (EC 1.21.98.1), encoded by mqnC [KZZ20_RS03810].
- 3 menaquinone-9 [periplasm] + Protoporphyrinogen IX [cytosol] -> 3 menaquinol-8 [periplasm] + Protoporphyrin [cytosol]. Protoporphyrinogen oxidase (anaerobic, menaquinone) (EC 1.3.5.3), no gene assigned.